purine degradation in Pseudomonas aeruginosa PAO1
Subsystem of pseudomodel (karthik1290/Metrec), a genome-scale metabolic model of Pseudomonas aeruginosa PAO1. It holds 9 reactions and 7 genes.

1. purine nucleosidase (adenosine), EC 3.2.2.1
   H2O + Adenosine => Adenine + D-Ribose  (cytoplasm or cytosol)
   Genes: nuh [PA0143]

2. adenine deaminase, EC 3.5.4.2
   H2O + H+ + Adenine => Ammonium + Hypoxanthine  (cytoplasm or cytosol)
   Genes: PA0148

3. xanthine dehydrogenase, EC 1.1.1.204
   H2O + NAD+ + Hypoxanthine => H+ + NADH + Xanthine  (cytoplasm or cytosol)
   Genes: xdhB [PA1523] or xdhA [PA1524]

4. xanthine dehydrogenase, EC 1.1.1.204
   H2O + NAD+ + Xanthine => H+ + NADH + Urate  (cytoplasm or cytosol)
   Genes: xdhA [PA1524] or xdhB [PA1523]

5. uricase, EC 1.7.3.3
   2 H2O + O2 + Urate => Hydrogen peroxide + CO2 + Allantoin  (cytoplasm or cytosol)
   Genes: PA2366

6. allantoinase, EC 3.5.2.5
   H2O + Allantoin => H+ + Allantoate  (cytoplasm or cytosol)

7. allantoicase, EC 3.5.3.4
   H2O + Allantoate => Urea + (-)-Ureidoglycolate  (cytoplasm or cytosol)
   Genes: alc [PA1515]

8. Ureidoglycolate hydrolase, EC 3.5.3.19
   H2O + 2 H+ + (-)-Ureidoglycolate => 2 Ammonium + CO2 + Glyoxylate  (cytoplasm or cytosol)
   Genes: PA1514

9. purine nucleosidase (inosine), EC 3.2.2.1
   H2O + Inosine => Hypoxanthine + D-Ribose  (cytoplasm or cytosol)
   Genes: nuh [PA0143]